729.347 (emmamglass/PATHGENN): Metabolism of xenobiotics by cytochrome P450
Organism: Parahaemophilus parainfluenzae
20 reactions and 6 genes.
The model file names no subsystems; reactions are grouped by the subsystem or pathway that their identifiers have in BiGG, VMH, KEGG or MetaCyc, so a group may be only a fragment of its pathway.
Gene identifiers with a prefix, such as hpaa:E5Q53_10180, appear to be sequence matches in KEGG and can belong to other species.

1. Trichloroethanol:NAD+ oxidoreductase, EC 1.1.1.1
   Chloral hydrate + NADH + H+ <=> Trichloroethanol + H2O + NAD  (cytosol)
   Genes: hpaa:E5Q53_10180

2. glutathione-S-transferase, EC 2.5.1.18
   2,3-Epoxyaflatoxin B1 + GSH <=> Aflatoxin B1exo-8,9-epoxide-GSH  (cytosol)
   Genes: mbah:HYN46_16005 or calo:Cal7507_4477 or sar:SAR0971 or aaz:ADJ80_08930 or mme:Marme_2978

3. 1,1-Dichloroethylene-Epoxide:Glutathione S-(Chloroepoxyethyl)Transferase [2-(S-Glutathionyl)Acetyl-Chloride-Forming], EC 2.5.1.18
   2,2-Dichlorooxirane + GSH <=> 2-(S-Glutathionyl)acetyl chloride + H+ + Cl-  (cytosol)
   Genes: mbah:HYN46_16005 or calo:Cal7507_4477 or sar:SAR0971 or aaz:ADJ80_08930 or mme:Marme_2978

4. Trichloroethene:Glutathione S-(1,2-Dichlorovinyl)Transferase, EC 2.5.1.18
   TCE + GSH <=> DCVG + H+ + Cl-  (cytosol)
   Genes: mbah:HYN46_16005 or calo:Cal7507_4477 or sar:SAR0971 or aaz:ADJ80_08930 or mme:Marme_2978

5. 2-(S-Glutathionyl)Acetyl-Chloride:Glutathione 2-(S-Glutathionyl)Acetyltransferase, EC 2.5.1.18
   GSH + 2-(S-Glutathionyl)acetyl chloride <=> 2-(S-Glutathionyl)acetyl glutathione + H+ + Cl-  (cytosol)
   Genes: mbah:HYN46_16005 or calo:Cal7507_4477 or sar:SAR0971 or aaz:ADJ80_08930 or mme:Marme_2978

6. Chloroacetyl-Chloride:Glutathione S-Chloroacetyltransferase, EC 2.5.1.18
   Chloroacetyl chloride + GSH <=> S-(2-Chloroacetyl)glutathione + H+ + Cl-  (cytosol)
   Genes: mbah:HYN46_16005 or calo:Cal7507_4477 or sar:SAR0971 or aaz:ADJ80_08930 or mme:Marme_2978

7. 1-Nitro-5-Hydroxy-6-Glutathionyl-5,6-Dihydronaphthalene Glutathione-Lyase (Epoxide-Forming), EC 2.5.1.18
   1-Nitronaphthalene-5,6-oxide + GSH <=> 1-Nitro-5-hydroxy-6-glutathionyl-5,6-dihydronaphthalene  (cytosol)
   Genes: mbah:HYN46_16005 or calo:Cal7507_4477 or sar:SAR0971 or aaz:ADJ80_08930 or mme:Marme_2978

8. 1-Nitro-7-Hydroxy-8-Glutathionyl-7,8-Dihydronaphthalene Glutathione-Lyase (Epoxide-Forming), EC 2.5.1.18
   1-Nitronaphthalene-7,8-oxide + GSH <=> 1-Nitro-7-hydroxy-8-glutathionyl-7,8-dihydronaphthalene  (cytosol)
   Genes: mbah:HYN46_16005 or calo:Cal7507_4477 or sar:SAR0971 or aaz:ADJ80_08930 or mme:Marme_2978

9. 2,3-Dihydro-2-S-Glutathionyl-3-Hydroxy Bromobenzene Glutathione-Lyase (Epoxide-Forming), EC 2.5.1.18
   Bromobenzene-2,3-oxide + GSH <=> 2,3-Dihydro-2-S-glutathionyl-3-hydroxy bromobenzene  (cytosol)
   Genes: mbah:HYN46_16005 or calo:Cal7507_4477 or sar:SAR0971 or aaz:ADJ80_08930 or mme:Marme_2978

10. 7,8-dihydro-7-hydroxy-8-S-glutathionyl-benzo[a]pyrene hydrolase, EC 2.5.1.18
   Benzo[a]pyrene-cis-7,8-dihydrodiol + GSH <=> 7,8-Dihydro-7-hydroxy-8-S-glutathionyl-benzo[a]pyrene + H2O  (cytosol)
   Genes: mbah:HYN46_16005 or calo:Cal7507_4477 or sar:SAR0971 or aaz:ADJ80_08930 or mme:Marme_2978

11. (1S)-Hydroxy-(2S)-Glutathionyl-1,2-Dihydronaphthalene Glutathione-Lyase (Epoxide-Forming), EC 2.5.1.18
   (1S,2R)-Naphthalene epoxide + GSH <=> (1S)-Hydroxy-(2S)-glutathionyl-1,2-dihydronaphthalene  (cytosol)
   Genes: mbah:HYN46_16005 or calo:Cal7507_4477 or sar:SAR0971 or aaz:ADJ80_08930 or mme:Marme_2978

12. S-(2,2-Dichloro-1-Hydroxy)Ethyl-Glutathione 2,2-Dichloroacetaldehyde-Lyase (Glutathione-Forming), EC 2.5.1.18
   2,2-Dichloroacetaldehyde + GSH <=> S-(2,2-Dichloro-1-hydroxy)ethyl glutathione  (cytosol)
   Genes: mbah:HYN46_16005 or calo:Cal7507_4477 or sar:SAR0971 or aaz:ADJ80_08930 or mme:Marme_2978

13. 4,5-Dihydro-4-Hydroxy-5-S-Glutathionyl-Benzo[A]Pyrene Glutathione-Lyase (Epoxide-Forming), EC 2.5.1.18
   Benzo[a]pyrene-4,5-oxide + GSH <=> 4,5-Dihydro-4-hydroxy-5-S-glutathionyl-benzo[a]pyrene  (cytosol)
   Genes: mbah:HYN46_16005 or calo:Cal7507_4477 or sar:SAR0971 or aaz:ADJ80_08930 or mme:Marme_2978

14. 2-Bromoacetaldehyde:Glutathione S-(Formylmethyl)Transferase, EC 2.5.1.18
   2-Bromoacetaldehyde + GSH <=> HBr + S-(Formylmethyl)glutathione + H+  (cytosol)
   Genes: mbah:HYN46_16005 or calo:Cal7507_4477 or sar:SAR0971 or aaz:ADJ80_08930 or mme:Marme_2978

15. 1,2-Dibromoethane:Glutathione Ethylenetransferase, EC 2.5.1.18
   1,2-Dibromoethane + GSH <=> Glutathione episulfonium ion + H+ + 2 HBr  (cytosol)
   Genes: mbah:HYN46_16005 or calo:Cal7507_4477 or sar:SAR0971 or aaz:ADJ80_08930 or mme:Marme_2978

16. (1R)-Glutathionyl-(2R)-Hydroxy-1,2-Dihydronaphthalene Glutathione-Lyase (Epoxide-Forming), EC 2.5.1.18
   GSH + (1S,2R)-Naphthalene epoxide <=> (1R)-Glutathionyl-(2R)-hydroxy-1,2-dihydronaphthalene  (cytosol)
   Genes: mbah:HYN46_16005 or calo:Cal7507_4477 or sar:SAR0971 or aaz:ADJ80_08930 or mme:Marme_2978

17. 3,4-Dihydro-3-Hydroxy-4-S-Glutathionyl Bromobenzene Glutathione-Lyase (Epoxide-Forming), EC 2.5.1.18
   Bromobenzene-3,4-oxide + GSH <=> 3,4-Dihydro-3-hydroxy-4-S-glutathionyl bromobenzene  (cytosol)
   Genes: mbah:HYN46_16005 or calo:Cal7507_4477 or sar:SAR0971 or aaz:ADJ80_08930 or mme:Marme_2978

18. 1-Nitro-5-Glutathionyl-6-Hydroxy-5,6-Dihydronaphthalene Glutathione-Lyase (Epoxide-Forming), EC 2.5.1.18
   GSH + 1-Nitronaphthalene-5,6-oxide <=> 1-Nitro-5-glutathionyl-6-hydroxy-5,6-dihydronaphthalene  (cytosol)
   Genes: mbah:HYN46_16005 or calo:Cal7507_4477 or sar:SAR0971 or aaz:ADJ80_08930 or mme:Marme_2978

19. (1R)-Hydroxy-(2R)-Glutathionyl-1,2-Dihydronaphthalene Glutathione-Lyase (Epoxide-Forming), EC 2.5.1.18
   (1R,2S)-Naphthalene epoxide + GSH <=> (1R)-Hydroxy-(2R)-glutathionyl-1,2-dihydronaphthalene  (cytosol)
   Genes: mbah:HYN46_16005 or calo:Cal7507_4477 or sar:SAR0971 or aaz:ADJ80_08930 or mme:Marme_2978

20. 1-Nitro-7-Glutathionyl-8-Hydroxy-7,8-Dihydronaphthalene Glutathione-Lyase (Epoxide-Forming), EC 2.5.1.18
   GSH + 1-Nitronaphthalene-7,8-oxide <=> 1-Nitro-7-glutathionyl-8-hydroxy-7,8-dihydronaphthalene  (cytosol)
   Genes: mbah:HYN46_16005 or calo:Cal7507_4477 or sar:SAR0971 or aaz:ADJ80_08930 or mme:Marme_2978